Pathway: Propanoate metabolism - Pseudomonas sp. ML2-2023-3
KEGG pathway psml00640
Organism: Pseudomonas sp. ML2-2023-3 (Prokaryotes > Bacteria > other Gammaproteobacteria > Pseudomonas)
Derived from the reference map by orthology, which does not show that the pathway is active here.
Only part of this genome's gene assignments is listed here.
Class: Metabolism > Carbohydrate metabolism

Methylcitrate cycle (module M00982, complete in this genome):
1. Oxaloacetate + Propanoyl-CoA <=> 2-Methylcitrate. 2-Methylcitrate + CoA <=> Propanoyl-CoA + Oxaloacetate + H2O (R00931, EC 2.3.3.5). Catalysed by 2-methylcitrate synthase: prpC (V6P94_09390).
2. 2-Methylcitrate => 2-Methyl-trans-aconitate. 2-Methylcitrate <=> 2-Methyl-trans-aconitate + H2O (R11263, EC 4.2.1.117). Catalysed by 2-methylcitrate dehydratase (2-methyl-trans-aconitate forming): acnD (V6P94_09395).
3. 2-Methyl-trans-aconitate <=> (Z)-But-2-ene-1,2,3-tricarboxylate (R11264, EC 5.3.3.-). Catalysed by 2-methylaconitate isomerase: prpF (V6P94_09400).
- Alternative to steps 2-3: 2-Methylcitrate => (Z)-But-2-ene-1,2,3-tricarboxylate. 2-Methylcitrate <=> (Z)-But-2-ene-1,2,3-tricarboxylate + H2O (R04424, EC 4.2.1.79). Catalysed by 2-methylcitrate dehydratase: prpD (V6P94_09405).
4. (Z)-But-2-ene-1,2,3-tricarboxylate <=> (2S,3R)-3-Hydroxybutane-1,2,3-tricarboxylate. (2S,3R)-3-Hydroxybutane-1,2,3-tricarboxylate <=> (Z)-But-2-ene-1,2,3-tricarboxylate + H2O (R04425, EC 4.2.1.99). Catalysed by aconitate hydratase 2 / 2-methylisocitrate dehydratase: acnB (V6P94_20815); aconitate hydratase A / 2-methylisocitrate dehydratase: acnA (V6P94_12195).
5. (2S,3R)-3-Hydroxybutane-1,2,3-tricarboxylate <=> Succinate. (2S,3R)-3-Hydroxybutane-1,2,3-tricarboxylate <=> Pyruvate + Succinate (R00409, EC 4.1.3.30). Catalysed by isocitrate/methylisocitrate lyase: aceA (V6P94_11325); methylisocitrate lyase: prpB (V6P94_09385).
6. Succinate => Fumarate. Quinone + Succinate <=> Hydroquinone + Fumarate (R02164, EC 1.3.5.1). Catalysed by succinate dehydrogenase flavoprotein subunit: sdhA (V6P94_11140); succinate dehydrogenase cytochrome b subunit: sdhC (V6P94_11130), sdhC (V6P94_24870); succinate dehydrogenase membrane anchor subunit: sdhD (V6P94_11135).
7. Fumarate => (S)-Malate. (S)-Malate <=> Fumarate + H2O (R01082, EC 4.2.1.2). Catalysed by fumarate hydratase, class I: V6P94_21115; fumarate hydratase, class II: V6P94_23180.
8. (S)-Malate => Oxaloacetate. (S)-Malate + Quinone <=> Oxaloacetate + Hydroquinone (R00361, EC 1.1.5.4). Catalysed by malate dehydrogenase (quinone): mqo (V6P94_07270), mqo (V6P94_17695).

Further reactions:
- Propenoyl-CoA <=> 3-Hydroxypropionyl-CoA. 3-Hydroxypropionyl-CoA <=> Propenoyl-CoA + H2O (R03045, EC 4.2.1.17). Catalysed by 3-hydroxyacyl-CoA dehydrogenase / enoyl-CoA hydratase / 3-hydroxybutyryl-CoA epimerase / enoyl-CoA isomerase: fadB (V6P94_10360).
- Propanoyl-CoA <=> Propionyladenylate. Propionyladenylate + CoA <=> AMP + Propanoyl-CoA (R00926, EC 6.2.1.1). Catalysed by acetyl-CoA synthetase: acs (V6P94_21520).
- Propionyladenylate <=> Propanoate. ATP + Propanoate <=> Diphosphate + Propionyladenylate (R01354, EC 6.2.1.1). Catalysed by acetyl-CoA synthetase: acs.
- Propanoyl phosphate <=> Propanoyl-CoA. Propanoyl-CoA + Orthophosphate <=> Propanoyl phosphate + CoA (R00921, EC 2.3.1.8). Catalysed by phosphate acetyltransferase: pta (V6P94_23035).
- Enzyme N6-(dihydrolipoyl)lysine => Enzyme N6-(lipoyl)lysine. Enzyme N6-(dihydrolipoyl)lysine + NAD+ <=> Enzyme N6-(lipoyl)lysine + NADH + H+ (R07618, EC 1.8.1.4). Catalysed by dihydrolipoyl dehydrogenase: lpdA (V6P94_11160), lpdA (V6P94_19005).
- Propanoate <=> Propanoyl-CoA. Acetyl-CoA + Propanoate <=> Acetate + Propanoyl-CoA (R00928, EC 2.8.3.1). Catalysed by propionate CoA-transferase: V6P94_18510.
- 3-Oxopropanoate <=> beta-Alanine. L-Alanine + 3-Oxopropanoate <=> Pyruvate + beta-Alanine (R00907, EC 2.6.1.18). Catalysed by beta-alanine--pyruvate transaminase: V6P94_00040.
- Acetyl-CoA => Malonyl-CoA. ATP + Acetyl-CoA + HCO3- <=> ADP + Orthophosphate + Malonyl-CoA (R00742, EC 6.4.1.2). Catalysed by acetyl-CoA carboxylase, biotin carboxylase subunit: accC (V6P94_00335); acetyl-CoA carboxylase carboxyl transferase subunit beta: accD (V6P94_13290); acetyl-CoA carboxylase biotin carboxyl carrier protein: accB (V6P94_00330).
- Succinate <=> Succinyl-CoA. ATP + Succinate + CoA <=> ADP + Orthophosphate + Succinyl-CoA (R00405, EC 6.2.1.5). Catalysed by succinyl-CoA synthetase alpha subunit: sucD (V6P94_11170); succinyl-CoA synthetase beta subunit: sucC (V6P94_11165).
- Glycerone phosphate => Methylglyoxal. Glycerone phosphate <=> Methylglyoxal + Orthophosphate (R01016, EC 4.2.3.3). Catalysed by methylglyoxal synthase: V6P94_21760.
- (S)-Lactate <=> Lactoyl-CoA. Lactoyl-CoA + Propanoate <=> (S)-Lactate + Propanoyl-CoA (R01449, EC 2.8.3.1). Catalysed by propionate CoA-transferase: V6P94_18510.

Modules complete in this genome:
- Methylcitrate cycle (M00982)
